Cardiolipin Biosynthesis CL(22:6(4Z,7Z,10Z,13Z,16Z,19Z)/22:6(4Z,7Z,10Z,13Z,16Z,19Z)/22:5(4Z,7Z,10Z,13Z,16Z)/18:4(6Z,9Z,12Z,15Z)) (SMP0288048)

Organism: Homo sapiens
Category: Metabolite Pathway / Metabolic

Description
Cardiolipin (CL) is an important component of the inner mitochondrial membrane where it constitutes about 20% of the total lipid composition. It is essential for the optimal function of numerous enzymes that are involved in mitochondrial energy metabolism (Wikipedia). Cardiolipin biosynthesis occurs mainly in the mitochondria, but there also exists an alternative synthesis route for CDP-diacylglycerol that takes place in the endoplasmic reticulum. This second route may supplement this pathway. All membrane-localized enzymes are coloured dark green in the image. First, dihydroxyacetone phosphate (or glycerone phosphate) from glycolysis is used by the cytosolic enzyme glycerol-3-phosphate dehydrogenase [NAD(+)] to synthesize sn-glycerol 3-phosphate. Second, the mitochondrial outer membrane enzyme glycerol-3-phosphate acyltransferase esterifies an acyl-group to the sn-1 position of sn-glycerol 3-phosphate to form 1-acyl-sn-glycerol 3-phosphate (lysophosphatidic acid or LPA). Third, the enzyme 1-acyl-sn-glycerol-3-phosphate acyltransferase converts LPA into phosphatidic acid (PA or 1,2-diacyl-sn-glycerol 3-phosphate) by esterifying an acyl-group to the sn-2 position of the glycerol backbone. PA is then transferred to the inner mitochondrial membrane to continue cardiolipin synthesis. Fourth, magnesium-dependent phosphatidate cytidylyltransferase catalyzes the conversion of PA into CDP-diacylglycerol. Fifth, CDP-diacylglycerol--glycerol-3-phosphate 3-phosphatidyltransferase synthesizes phosphatidylglycerophosphate (PGP). Sixth, phosphatidylglycerophosphatase and protein-tyrosine phosphatase dephosphorylates PGP to form phosphatidylglycerol (PG). Last, cardiolipin synthase catalyzes the synthesis of cardiolipin by transferring a phosphatidyl group from a second CDP-diacylglycerol to PG. It requires a divalent metal cation cofactor.

References
PMID 16678169, PMID 21173190, PMID 22409430, PMID 16460752, PMID 24549054, PMID 7772607, PMID 14702039, PMID 17974005